Purine metabolism - Staphylococcus aureus subsp. aureus 55/2053
KEGG pathway saua00230
Organism: Staphylococcus aureus subsp. aureus 55/2053 (Prokaryotes > Bacteria > Bacilli > Staphylococcus)
Genes are placed on KEGG's reference pathway by orthology. The organism may not use every step.
Class: Metabolism > Nucleotide metabolism

De novo purine biosynthesis, PRPP + glutamine => IMP (module M00048, complete in this genome):
1. 5-Phospho-alpha-D-ribose 1-diphosphate + L-Glutamine => 5-Phosphoribosylamine. 5-Phosphoribosylamine + Diphosphate + L-Glutamate <=> L-Glutamine + 5-Phospho-alpha-D-ribose 1-diphosphate + H2O (R01072, EC 2.4.2.14). Catalysed by amidophosphoribosyltransferase: SAAG_02181.
2. 5-Phosphoribosylamine => 5'-Phosphoribosylglycinamide. ATP + 5-Phosphoribosylamine + Glycine <=> ADP + Orthophosphate + 5'-Phosphoribosylglycinamide (R04144, EC 6.3.4.13). Catalysed by phosphoribosylamine---glycine ligase: SAAG_02185.
3. 5'-Phosphoribosylglycinamide => 5'-Phosphoribosyl-N-formylglycinamide. 10-Formyltetrahydrofolate + 5'-Phosphoribosylglycinamide <=> Tetrahydrofolate + 5'-Phosphoribosyl-N-formylglycinamide (R04325, EC 2.1.2.2). Catalysed by phosphoribosylglycinamide formyltransferase 1: SAAG_02183.
4. 5'-Phosphoribosyl-N-formylglycinamide => 2-(Formamido)-N1-(5'-phosphoribosyl)acetamidine. ATP + 5'-Phosphoribosyl-N-formylglycinamide + L-Glutamine + H2O <=> ADP + Orthophosphate + 2-(Formamido)-N1-(5'-phosphoribosyl)acetamidine + L-Glutamate (R04463, EC 6.3.5.3). Catalysed by phosphoribosylformylglycinamidine synthase subunit PurS: SAAG_02178; phosphoribosylformylglycinamidine synthase subunit PurQ / glutaminase: SAAG_02179; phosphoribosylformylglycinamidine synthase subunit PurL: SAAG_02180.
5. 2-(Formamido)-N1-(5'-phosphoribosyl)acetamidine => Aminoimidazole ribotide. ATP + 2-(Formamido)-N1-(5'-phosphoribosyl)acetamidine <=> ADP + Orthophosphate + Aminoimidazole ribotide (R04208, EC 6.3.3.1). Catalysed by phosphoribosylformylglycinamidine cyclo-ligase: SAAG_02182.
6. Aminoimidazole ribotide => 5-Carboxyamino-1-(5-phospho-D-ribosyl)imidazole. ATP + Aminoimidazole ribotide + HCO3- <=> ADP + Orthophosphate + 5-Carboxyamino-1-(5-phospho-D-ribosyl)imidazole (R07404, EC 6.3.4.18). Catalysed by 5-(carboxyamino)imidazole ribonucleotide synthase: SAAG_02176.
7. 5-Carboxyamino-1-(5-phospho-D-ribosyl)imidazole <=> 1-(5-Phospho-D-ribosyl)-5-amino-4-imidazolecarboxylate (R07405, EC 5.4.99.18). Catalysed by 5-(carboxyamino)imidazole ribonucleotide mutase: SAAG_02175.
8. 1-(5-Phospho-D-ribosyl)-5-amino-4-imidazolecarboxylate <=> 1-(5'-Phosphoribosyl)-5-amino-4-(N-succinocarboxamide)-imidazole. ATP + 1-(5-Phospho-D-ribosyl)-5-amino-4-imidazolecarboxylate + L-Aspartate <=> ADP + Orthophosphate + 1-(5'-Phosphoribosyl)-5-amino-4-(N-succinocarboxamide)-imidazole (R04591, EC 6.3.2.6). Catalysed by phosphoribosylaminoimidazole-succinocarboxamide synthase: SAAG_02177.
9. 1-(5'-Phosphoribosyl)-5-amino-4-(N-succinocarboxamide)-imidazole <=> 1-(5'-Phosphoribosyl)-5-amino-4-imidazolecarboxamide. 1-(5'-Phosphoribosyl)-5-amino-4-(N-succinocarboxamide)-imidazole <=> Fumarate + 1-(5'-Phosphoribosyl)-5-amino-4-imidazolecarboxamide (R04559, EC 4.3.2.2). Catalysed by adenylosuccinate lyase: SAAG_02427.
10. 1-(5'-Phosphoribosyl)-5-amino-4-imidazolecarboxamide => 1-(5'-Phosphoribosyl)-5-formamido-4-imidazolecarboxamide. 10-Formyltetrahydrofolate + 1-(5'-Phosphoribosyl)-5-amino-4-imidazolecarboxamide <=> Tetrahydrofolate + 1-(5'-Phosphoribosyl)-5-formamido-4-imidazolecarboxamide (R04560, EC 2.1.2.3). Catalysed by phosphoribosylaminoimidazolecarboxamide formyltransferase / IMP cyclohydrolase: SAAG_02184.
11. 1-(5'-Phosphoribosyl)-5-formamido-4-imidazolecarboxamide <=> IMP. IMP + H2O <=> 1-(5'-Phosphoribosyl)-5-formamido-4-imidazolecarboxamide (R01127, EC 3.5.4.10). Catalysed by phosphoribosylaminoimidazolecarboxamide formyltransferase / IMP cyclohydrolase: SAAG_02184.

Guanine ribonucleotide biosynthesis, IMP => GDP,GTP (module M00050, complete in this genome):
1. IMP => Xanthosine 5'-phosphate. IMP + NAD+ + H2O <=> Xanthosine 5'-phosphate + NADH + H+ (R01130, EC 1.1.1.205). Catalysed by IMP dehydrogenase: SAAG_00878.
2. Xanthosine 5'-phosphate => GMP. ATP + Xanthosine 5'-phosphate + Ammonia <=> AMP + Diphosphate + GMP (R01230, EC 6.3.5.2). Catalysed by GMP synthase (glutamine-hydrolysing): SAAG_00879. Alternatively: ATP + Xanthosine 5'-phosphate + L-Glutamine + H2O <=> AMP + Diphosphate + GMP + L-Glutamate (R01231, EC 6.3.5.2). Catalysed by GMP synthase (glutamine-hydrolysing): SAAG_00879.
3. GMP <=> GDP. ATP + GMP <=> ADP + GDP (R00332, EC 2.7.4.8). Catalysed by guanylate kinase: SAAG_01806.
4. GDP <=> GTP. ATP + GDP <=> ADP + GTP (R00330, EC 2.7.4.6). Catalysed by nucleoside-diphosphate kinase: SAAG_02077.

Adenine ribonucleotide biosynthesis, IMP => ADP,ATP (module M00049, complete in this genome):
1. IMP => N6-(1,2-Dicarboxyethyl)-AMP. GTP + IMP + L-Aspartate <=> GDP + Orthophosphate + N6-(1,2-Dicarboxyethyl)-AMP (R01135, EC 6.3.4.4). Catalysed by adenylosuccinate synthase: SAAG_00557.
2. N6-(1,2-Dicarboxyethyl)-AMP => AMP. N6-(1,2-Dicarboxyethyl)-AMP <=> Fumarate + AMP (R01083, EC 4.3.2.2). Catalysed by adenylosuccinate lyase: SAAG_02427.
3. AMP <=> ADP. ATP + AMP <=> 2 ADP (R00127, EC 2.7.4.3). Catalysed by adenylate kinase: SAAG_00058.
4. ADP <=> ATP. ATP + NDP <=> ADP + Nucleoside triphosphate (R00331, EC 2.7.4.6). Catalysed by nucleoside-diphosphate kinase: SAAG_02077.

Deoxyribonucleotide biosynthesis, ADP/GDP/CDP/UDP => dATP/dGTP/dCTP/dUTP (module M00053, complete in this genome):
1. ADP => dADP. dADP + Thioredoxin disulfide + H2O <=> Thioredoxin + ADP (R02017, EC 1.17.4.1). Catalysed by ribonucleoside-diphosphate reductase alpha chain: SAAG_01155; ribonucleoside-diphosphate reductase beta chain: SAAG_01156.
2. dADP <=> dATP. ATP + dADP <=> ADP + dATP (R01137, EC 2.7.4.6). Catalysed by nucleoside-diphosphate kinase: SAAG_02077.
3. New starting compound: GDP => dGDP. dGDP + Thioredoxin disulfide + H2O <=> GDP + Thioredoxin (R02019, EC 1.17.4.1). Catalysed by ribonucleoside-diphosphate reductase alpha chain: SAAG_01155; ribonucleoside-diphosphate reductase beta chain: SAAG_01156.
4. dGDP <=> dGTP. ATP + dGDP <=> ADP + dGTP (R01857, EC 2.7.4.6). Catalysed by nucleoside-diphosphate kinase: SAAG_02077.
5. New starting compound: CDP => dCDP. dCDP + Thioredoxin disulfide + H2O <=> Thioredoxin + CDP (R02024, EC 1.17.4.1). Catalysed by ribonucleoside-diphosphate reductase alpha chain: SAAG_01155; ribonucleoside-diphosphate reductase beta chain: SAAG_01156.
6. dCDP => dCTP. ATP + dCDP <=> ADP + dCTP (R02326, EC 2.7.4.6). Catalysed by nucleoside-diphosphate kinase: SAAG_02077.
7. New starting compound: UDP => dUDP. dUDP + Thioredoxin disulfide + H2O <=> Thioredoxin + UDP (R02018, EC 1.17.4.1). Catalysed by ribonucleoside-diphosphate reductase alpha chain: SAAG_01155; ribonucleoside-diphosphate reductase beta chain: SAAG_01156.
8. dUDP => dUTP. ATP + dUDP <=> ADP + dUTP (R02331, EC 2.7.4.6). Catalysed by nucleoside-diphosphate kinase: SAAG_02077.

Further reactions:
* Adenosine => Inosine. Adenosine + H2O <=> Inosine + Ammonia (R01560, EC 3.5.4.4). Catalysed by purine-nucleoside/S-methyl-5'-thioadenosine phosphorylase / adenosine deaminase: SAAG_01785.
* Inosine <=> Hypoxanthine. Inosine + Orthophosphate <=> Hypoxanthine + alpha-D-Ribose 1-phosphate (R01863, EC 2.4.2.1). Catalysed by purine-nucleoside phosphorylase: SAAG_00619, SAAG_02352; purine-nucleoside/S-methyl-5'-thioadenosine phosphorylase / adenosine deaminase: SAAG_01785.
* Guanosine <=> Guanine. Guanosine + Orthophosphate <=> Guanine + alpha-D-Ribose 1-phosphate (R02147, EC 2.4.2.1). Catalysed by purine-nucleoside phosphorylase: SAAG_00619, SAAG_02352; purine-nucleoside/S-methyl-5'-thioadenosine phosphorylase / adenosine deaminase: SAAG_01785.
* 1-(5'-Phosphoribosyl)-5-amino-4-imidazolecarboxamide <=> 5-Amino-4-imidazolecarboxyamide. 1-(5'-Phosphoribosyl)-5-amino-4-imidazolecarboxamide + Diphosphate <=> 5-Amino-4-imidazolecarboxyamide + 5-Phospho-alpha-D-ribose 1-diphosphate (R04378, EC 2.4.2.7). Catalysed by adenine phosphoribosyltransferase: SAAG_01548.
* Adenine <=> Deoxyadenosine. Deoxyadenosine + Orthophosphate <=> Adenine + 2-Deoxy-D-ribose 1-phosphate (R02557, EC 2.4.2.1). Catalysed by purine-nucleoside phosphorylase: SAAG_00619, SAAG_02352.
* Deoxyadenosine => dAMP. ATP + Deoxyadenosine <=> ADP + dAMP (R02089, EC 2.7.1.76). Catalysed by deoxyadenosine/deoxycytidine kinase: SAAG_00974.
* dAMP <=> dADP. ATP + dAMP <=> ADP + dADP (R01547, EC 2.7.4.3). Catalysed by adenylate kinase: SAAG_00058.
* Deoxyinosine <=> Hypoxanthine. Deoxyinosine + Orthophosphate <=> Hypoxanthine + 2-Deoxy-D-ribose 1-phosphate (R02748, EC 2.4.2.1). Catalysed by purine-nucleoside phosphorylase: SAAG_00619, SAAG_02352.
* AMP <=> Adenine. AMP + Diphosphate <=> Adenine + 5-Phospho-alpha-D-ribose 1-diphosphate (R00190, EC 2.4.2.7). Catalysed by adenine phosphoribosyltransferase: SAAG_01548.
* Adenosine <=> Adenine. Adenosine + Orthophosphate <=> Adenine + alpha-D-Ribose 1-phosphate (R01561, EC 2.4.2.1). Catalysed by purine-nucleoside phosphorylase: SAAG_00619, SAAG_02352; purine-nucleoside/S-methyl-5'-thioadenosine phosphorylase / adenosine deaminase: SAAG_01785.
* Xanthine => Xanthosine 5'-phosphate. Xanthosine 5'-phosphate + Diphosphate <=> Xanthine + 5-Phospho-alpha-D-ribose 1-diphosphate (R02142, EC 2.4.2.22). Catalysed by xanthine phosphoribosyltransferase: SAAG_00876.
* Xanthosine <=> Xanthine. Xanthosine + Orthophosphate <=> Xanthine + alpha-D-Ribose 1-phosphate (R02297, EC 2.4.2.1). Catalysed by purine-nucleoside phosphorylase: SAAG_00619, SAAG_02352.
* Urea => HCO3- + Ammonia. Urea + 2 H2O <=> HCO3- + 2 Ammonia (R13420, EC 3.5.1.5). Catalysed by urease subunit alpha: SAAG_00116; urease subunit beta: SAAG_00115; urease subunit gamma: SAAG_00114.
* Carbamoyl phosphate => HCO3- + Ammonia. ATP + Ammonia + HCO3- <=> ADP + Carbamoyl phosphate + H2O (R00150, EC 2.7.2.2). Catalysed by carbamate kinase: SAAG_00454, SAAG_01766.
* P1,P4-Bis(5'-adenosyl)tetraphosphate => ADP. P1,P4-Bis(5'-adenosyl)tetraphosphate + H2O <=> 2 ADP (R00125, EC 3.6.1.41). Catalysed by bis(5'-nucleosyl)-tetraphosphatase (symmetrical): SAAG_01506.
* ATP => dATP. ATP + Formate <=> dATP + CO2 + H2O (R11634, EC 1.1.98.6). Catalysed by ribonucleoside-triphosphate reductase (formate): SAAG_00437.
* GMP => IMP. IMP + Ammonia + NADP+ <=> GMP + NADPH + H+ (R01134, EC 1.7.1.7). Catalysed by GMP reductase: SAAG_01948.
* Guanine => GMP. GMP + Diphosphate <=> Guanine + 5-Phospho-alpha-D-ribose 1-diphosphate (R01229, EC 2.4.2.22). Catalysed by xanthine phosphoribosyltransferase: SAAG_00876.
* dGTP => dGMP. dGTP + H2O <=> dGMP + Diphosphate (R01855, EC 3.6.1.-). Catalysed by XTP/dITP diphosphohydrolase: SAAG_02259.
* Deoxyguanosine <=> dGMP. ATP + Deoxyguanosine <=> ADP + dGMP (R01967, EC 2.7.1.113). Catalysed by deoxyguanosine kinase: SAAG_00975.
* dGMP <=> dGDP. ATP + dGMP <=> ADP + dGDP (R02090, EC 2.7.4.8). Catalysed by guanylate kinase: SAAG_01806.
* N6-Succino-2-amino-2'-deoxyadenylate => dZMP. N6-Succino-2-amino-2'-deoxyadenylate <=> dZMP + Fumarate (R12851, EC 4.3.2.2). Catalysed by adenylosuccinate lyase: SAAG_02427.
* dZMP => dZDP. dZMP + ATP <=> dZDP + ADP (R12852, EC 2.7.4.8). Catalysed by guanylate kinase: SAAG_01806.
* dZDP => dZTP. dZDP + ATP <=> dZTP + ADP (R12853, EC 2.7.4.6). Catalysed by nucleoside-diphosphate kinase: SAAG_02077.
* Deoxyguanosine <=> Guanine. Deoxyguanosine + Orthophosphate <=> Guanine + 2-Deoxy-D-ribose 1-phosphate (R01969, EC 2.4.2.1). Catalysed by purine-nucleoside phosphorylase: SAAG_00619, SAAG_02352.
* GTP => Guanosine 3'-diphosphate 5'-triphosphate. ATP + GTP <=> AMP + Guanosine 3'-diphosphate 5'-triphosphate (R00429, EC 2.7.6.5). Catalysed by GTP diphosphokinase / guanosine-3',5'-bis(diphosphate) 3'-diphosphatase: SAAG_01547; GTP pyrophosphokinase: SAAG_00328, SAAG_02113.
* Guanosine 3',5'-bis(diphosphate) <=> GDP. Guanosine 3',5'-bis(diphosphate) + H2O <=> GDP + Diphosphate (R00336, EC 3.1.7.2). Catalysed by GTP diphosphokinase / guanosine-3',5'-bis(diphosphate) 3'-diphosphatase: SAAG_01547.
* GTP => dGTP. GTP + Formate <=> dGTP + CO2 + H2O (R11633, EC 1.1.98.6). Catalysed by ribonucleoside-triphosphate reductase (formate): SAAG_00437.
* IDP <=> ITP. ATP + IDP <=> ADP + ITP (R00722, EC 2.7.4.6). Catalysed by nucleoside-diphosphate kinase: SAAG_02077.
* ITP => IMP. ITP + H2O <=> IMP + Diphosphate (R00720, EC 3.6.1.66). Catalysed by XTP/dITP diphosphohydrolase: SAAG_02259.
* ADP-ribose => D-Ribose 5-phosphate. ADP-ribose + H2O <=> AMP + D-Ribose 5-phosphate (R01054, EC 3.6.1.13, 3.6.1.-). Catalysed by ADP-ribose diphosphatase: SAAG_01411.
* alpha-D-Ribose 1-phosphate <=> D-Ribose 5-phosphate (R01057, EC 5.4.2.2, 5.4.2.7). Catalysed by phosphoglucomutase: SAAG_00314; phosphopentomutase: SAAG_00622.
* XTP => Xanthosine 5'-phosphate. XTP + H2O <=> Xanthosine 5'-phosphate + Diphosphate (R02720, EC 3.6.1.66). Catalysed by XTP/dITP diphosphohydrolase: SAAG_02259.
* dIDP <=> dITP. ATP + dIDP <=> ADP + dITP (R03530, EC 2.7.4.6). Catalysed by nucleoside-diphosphate kinase: SAAG_02077.
* dITP => 2'-Deoxyinosine 5'-phosphate. dITP + H2O <=> 2'-Deoxyinosine 5'-phosphate + Diphosphate (R03531, EC 3.6.1.66). Catalysed by XTP/dITP diphosphohydrolase: SAAG_02259.
* 2',3'-Cyclic AMP => 3'-AMP. 2',3'-Cyclic AMP + H2O <=> 3'-AMP (R03537, EC 3.1.4.16). Catalysed by 2',3'-cyclic-nucleotide 2'-phosphodiesterase / 3'-nucleotidase: SAAG_00628; 2',3'-cyclic-nucleotide 2'-phosphodiesterase: SAAG_01886.
* 3'-AMP => Adenosine. 3'-AMP + H2O <=> Adenosine + Orthophosphate (R01562, EC 3.1.3.6). Catalysed by 2',3'-cyclic-nucleotide 2'-phosphodiesterase / 3'-nucleotidase: SAAG_00628.
* 2',3'-Cyclic GMP => Guanosine 3'-phosphate. 2',3'-Cyclic GMP + H2O <=> Guanosine 3'-phosphate (R05135, EC 3.1.4.16). Catalysed by 2',3'-cyclic-nucleotide 2'-phosphodiesterase / 3'-nucleotidase: SAAG_00628; 2',3'-cyclic-nucleotide 2'-phosphodiesterase: SAAG_01886.
* Guanosine 3'-phosphate => Guanosine. Guanosine 3'-phosphate + H2O <=> Guanosine + Orthophosphate (R02148, EC 3.1.3.6). Catalysed by 2',3'-cyclic-nucleotide 2'-phosphodiesterase / 3'-nucleotidase: SAAG_00628.

Modules complete in this genome:
* De novo purine biosynthesis, PRPP + glutamine => IMP (M00048)
* Adenine ribonucleotide biosynthesis, IMP => ADP,ATP (M00049)
* Guanine ribonucleotide biosynthesis, IMP => GDP,GTP (M00050)
* Deoxyribonucleotide biosynthesis, ADP/GDP/CDP/UDP => dATP/dGTP/dCTP/dUTP (M00053)
